Amino sugar and nucleotide sugar metabolism - Arthrobacter sp. TES
KEGG pathway artt00520
Organism: Arthrobacter sp. TES (Prokaryotes > Bacteria > Actinomycetota > Arthrobacter)
Derived from the reference map by orthology, which does not show that the pathway is active here.
Only part of this genome's gene assignments is listed here.
Class: Metabolism > Glycan biosynthesis and metabolism

[UDP-MurNAc biosynthesis, Fru-6P => UDP-MurNAc (module M00995, complete in this genome)]
(1) D-Fructose 6-phosphate => D-Glucosamine 6-phosphate. L-Glutamine + D-Fructose 6-phosphate <=> L-Glutamate + D-Glucosamine 6-phosphate (R00768, EC 2.6.1.16). Catalysed by glutamine---fructose-6-phosphate transaminase (isomerizing): glmS (IG195_10785), glmS (IG195_13565).
(2) D-Glucosamine 6-phosphate <=> alpha-D-Glucosamine 1-phosphate. Reaction R02060.
(3) alpha-D-Glucosamine 1-phosphate => N-Acetyl-alpha-D-glucosamine 1-phosphate. Acetyl-CoA + alpha-D-Glucosamine 1-phosphate <=> CoA + N-Acetyl-alpha-D-glucosamine 1-phosphate (R05332, EC 2.3.1.157). Catalysed by bifunctional UDP-N-acetylglucosamine pyrophosphorylase / glucosamine-1-phosphate N-acetyltransferase: glmU (IG195_02000).
(4) N-Acetyl-alpha-D-glucosamine 1-phosphate => UDP-N-acetyl-alpha-D-glucosamine. UTP + N-Acetyl-alpha-D-glucosamine 1-phosphate <=> Diphosphate + UDP-N-acetyl-alpha-D-glucosamine (R00416, EC 2.7.7.23). Catalysed by bifunctional UDP-N-acetylglucosamine pyrophosphorylase / glucosamine-1-phosphate N-acetyltransferase: glmU.
(5) UDP-N-acetyl-alpha-D-glucosamine => UDP-N-acetyl-3-(1-carboxyvinyl)-D-glucosamine. Phosphoenolpyruvate + UDP-N-acetyl-alpha-D-glucosamine <=> UDP-N-acetyl-3-(1-carboxyvinyl)-D-glucosamine + Orthophosphate (R00660, EC 2.5.1.7). Catalysed by UDP-N-acetylglucosamine 1-carboxyvinyltransferase: murA (IG195_15565).
(6) UDP-N-acetyl-3-(1-carboxyvinyl)-D-glucosamine => UDP-N-acetylmuramate. Reaction R03191 or R03192.

[UDP-Glc biosynthesis, Glc => UDP-Glc (module M00549, complete in this genome)]
(1) alpha-D-Glucose => alpha-D-Glucose 6-phosphate. ATP + alpha-D-Glucose <=> ADP + alpha-D-Glucose 6-phosphate (R01786, EC 2.7.1.2). Catalysed by glucokinase: IG195_01510.
(2) alpha-D-Glucose 6-phosphate <=> D-Glucose 1-phosphate. Reaction R00959.
(3) D-Glucose 1-phosphate <=> UDP-glucose. UTP + D-Glucose 1-phosphate <=> Diphosphate + UDP-glucose (R00289, EC 2.7.7.9). Catalysed by UTP--glucose-1-phosphate uridylyltransferase: galU (IG195_13780).

[UDP-Gal biosynthesis, Gal => UDP-Gal (module M00554, complete in this genome)]
(1) alpha-D-Galactose => alpha-D-Galactose 1-phosphate. ATP + alpha-D-Galactose <=> ADP + alpha-D-Galactose 1-phosphate (R01092, EC 2.7.1.6). Catalysed by galactokinase: galK (IG195_02270).
(2) alpha-D-Galactose 1-phosphate <=> UDP-alpha-D-galactose. UDP-glucose + alpha-D-Galactose 1-phosphate <=> D-Glucose 1-phosphate + UDP-alpha-D-galactose (R00955, EC 2.7.7.12). Catalysed by UDPglucose--hexose-1-phosphate uridylyltransferase: galT (IG195_02265).

[Further reactions]
  D-Fructose 6-phosphate <=> D-Mannose 6-phosphate. D-Mannose 6-phosphate <=> D-Fructose 6-phosphate (R00772, EC 5.3.1.8). Catalysed by mannose-6-phosphate isomerase: manA (IG195_02160).
  UDP-glucose <=> UDP-alpha-D-galactose (R00291, EC 5.1.3.2). Catalysed by UDP-glucose 4-epimerase: galE (IG195_14085).
  UDP-N-acetyl-alpha-D-glucosamine <=> UDP-N-acetyl-D-mannosamine (R00420, EC 5.1.3.14). Catalysed by UDP-N-acetylglucosamine 2-epimerase (non-hydrolysing): wecB (IG195_12455).
  N-Acetylmuramic acid 6-phosphate <=> N-Acetyl-D-glucosamine 6-phosphate. (R)-Lactate + N-Acetyl-D-glucosamine 6-phosphate <=> N-Acetylmuramic acid 6-phosphate + H2O (R08555, EC 4.2.1.126). Catalysed by N-acetylmuramic acid 6-phosphate etherase: murQ (IG195_02635).
  alpha-D-Glucose 6-phosphate <=> beta-D-Fructose 6-phosphate (R02740, EC 5.3.1.9). Catalysed by glucose-6-phosphate isomerase: IG195_17675.
  alpha-D-Glucose 6-phosphate <=> D-Fructose 6-phosphate (R13199, EC 5.3.1.9). Catalysed by glucose-6-phosphate isomerase: IG195_17675.
  D-Glucose 1-phosphate <=> ADP-glucose. ATP + D-Glucose 1-phosphate <=> Diphosphate + ADP-glucose (R00948, EC 2.7.7.27). Catalysed by glucose-1-phosphate adenylyltransferase: glgC (IG195_17480).
  D-Glucose 1-phosphate => dTDP-glucose. dTTP + D-Glucose 1-phosphate <=> Diphosphate + dTDP-glucose (R02328, EC 2.7.7.24). Catalysed by glucose-1-phosphate thymidylyltransferase: rfbA (IG195_17335).
  D-Fructose => D-Fructose 6-phosphate. ATP + D-Fructose <=> ADP + D-Fructose 6-phosphate (R00760, EC 2.7.1.4). Catalysed by fructokinase: IG195_07540, IG195_09130.

[Modules complete in this genome]
  UDP-Glc biosynthesis, Glc => UDP-Glc (M00549)
  UDP-Gal biosynthesis, Gal => UDP-Gal (M00554)
  UDP-GlcNAc biosynthesis, prokaryotes, Fru-6P => UDP-GlcNAc (M00909)
  UDP-MurNAc biosynthesis, Fru-6P => UDP-MurNAc (M00995)
  UDP-Galf biosynthesis, UDP-Glc => UDP-Galf (M01004)
  GDP-Man biosynthesis, Fru-6P => GDP-Man (M01000)
